Fructose and mannose metabolism in Lactobacillus acidophilus La 14
Subsystem of AGORA2 Lactobacillus acidophilus La 14, a genome-scale metabolic model of Lactobacillus acidophilus La 14, version 2.01. It holds 25 reactions and 29 genes.
Reactions are grouped by the subsystem they have in other AGORA2 strains.

1. ATP:D-allose 6-phosphotransferase
   D-Allose + ATP <=> ADP + D-Allose 6-phosphate + H+  (cytoplasm)
   Genes: SO785_RS01380 [WP_003548278.1]

2. Alditol:NADP+ 1-oxidoreductase
   Glycitol + NADP+ <=> Aldose + H+ + NADPH  (cytoplasm)
   Genes: WP_003546337.1 or SO785_RS08870 [WP_003549471.1]

3. Alditol:NAD+ 1-oxidoreductase
   Glycitol + NAD+ <=> Aldose + H+ + NADH  (cytoplasm)
   Genes: SO785_RS08870 [WP_003549471.1] or WP_003546337.1

4. alpha-D-Glucose:NADP+ 1-oxidoreductase
   NADP+ + D-glucitol <=> D-glucose + H+ + NADPH  (cytoplasm)
   Genes: WP_003546337.1 or SO785_RS08870 [WP_003549471.1]

5. xylose isomerase, EC 5.3.1.5
   D-glucose <=> D-Fructose  (cytoplasm)
   Genes: SO785_RS04910 [WP_003546706.1] or LA14_RS03875
   MetaNetX MNXR93649

6. Hexokinase (D-Fructose:ATP), EC 2.7.1.1, 2.7.1.4
   ATP + D-Fructose => ADP + D-Fructose 6-phosphate + H+  (cytoplasm)
   KEGG R00867; MetaNetX MNXR100614

7. ADP:D-fructose-6-phosphate 1-phosphotransferase
   ADP + D-Fructose 6-phosphate <=> AMP + D-Fructose 1,6-bisphosphate + H+  (cytoplasm)
   Genes: LA14_RS07330 or LA14_RS03080 or rbsK [WP_011254195.1] or rbsK [WP_003548221.1]

8. ITP:D-fructose-6-phosphate 1-phosphotransferase
   D-Fructose 6-phosphate + ITP(3-) <=> D-Fructose 1,6-bisphosphate + H+ + IDP(3-)  (cytoplasm)
   Genes: LA14_RS09615 or LA14_RS09610 or SO785_RS08855 [WP_003549464.1]

9. D-Fructose-6-phosphate D-erythrose-4-phosphate-lyase, EC 4.1.2.22
   D-Fructose 6-phosphate + phosphate => Acetyl phosphate + D-Erythrose 4-phosphate + H2O  (cytoplasm)
   Genes: LA14_RS03145
   MetaNetX MNXR84793

10. Mannose-6-Phosphate Isomerase, EC 5.3.1.8
   D-Mannose 6-phosphate <=> D-Fructose 6-phosphate  (cytoplasm)
   Genes: LA14_RS03840 or manA [WP_003546690.1]
   KEGG R01819; MetaNetX MNXR101382

11. UTP:D-Fructose-6-Phosphate 1-Phosphotransferase
   D-Fructose 6-phosphate + UTP => D-Fructose 1,6-bisphosphate + H+ + UDP  (cytoplasm)
   Genes: SO785_RS08855 [WP_003549464.1] or LA14_RS09615 or LA14_RS09610
   MetaNetX MNXR105312

12. Ketohexokinase, EC 2.7.1.3
   ATP + D-Fructose => ADP + D-Fructose 1-phosphate + H+  (cytoplasm)
   Genes: LA14_RS08240 or coaA [WP_003550009.1]
   Rhea 18148; KEGG R00866; MetaNetX MNXR100936

13. D-Fructose 1-Phosphate D-Glyceraldehyde-3-Phosphate-Lyase, EC 4.1.2.13
   D-Fructose 1-phosphate <=> Dihydroxyacetone phosphate + D-Glyceraldehyde  (cytoplasm)
   Genes: LA14_RS07865
   Rhea 30854; KEGG R02568; MetaNetX MNXR99460

14. Rhamnulose-1-phosphate aldolase, EC 4.1.2.19
   L-Rhamnulose 1-phosphate <=> Dihydroxyacetone phosphate + (S)-lactaldehyde  (cytoplasm)
   Genes: LA14_RS03145
   MetaNetX MNXR84117

15. Triokinase, EC 2.7.1.28
   ATP + D-Glyceraldehyde => ADP + Glyceraldehyde 3-phosphate + H+  (cytoplasm)
   Genes: SO785_RS05045 [WP_003546645.1] or LA14_RS03740
   KEGG R01059; MetaNetX MNXR104940

16. ATP:erythritol 4-phosphotransferase
   ATP + Erythritol <=> ADP + D-Erythritol 4-phosphate  (cytoplasm)
   Genes: LA14_RS09265 or glpK [WP_003549614.1] or SO785_RS01475 [WP_003548232.1]

17. L-fucose isomerase, EC 5.3.1.25
   L-fucose <=> L-fuculose  (cytoplasm)
   Genes: SO785_RS01500 [WP_011254481.1]
   MetaNetX MNXR2192

18. Fucokinase, EC 2.7.1.52
   ATP + L-fucose => ADP + L-Fucose 1-phosphate + H+  (cytoplasm)
   Genes: LA14_RS08775 or pfkB [WP_003549796.1]
   MetaNetX MNXR99595

19. Hexokinase (D-Mannose:ATP), EC 2.7.1.1, 2.7.1.7
   ATP + D-Mannose => ADP + H+ + D-Mannose 6-phosphate  (cytoplasm)
   Rhea 11031; KEGG R01326; MetaNetX MNXR95795

20. Mannose-1-Phosphate Guanylyltransferase (GDP), EC 2.7.7.22
   GDP + H+ + D-Mannose 1-phosphate => GDP-alpha-D-mannose(2-) + phosphate  (cytoplasm)
   Rhea 12908; KEGG R00883; MetaNetX MNXR101376

21. Alpha-galactosidase (EC 3.2.1.22)
   H2O + mannotriose (beta-1,4) <=> D-Galactose + Melibiose  (cytoplasm)
   Genes: LA14_RS07125 or SO785_RS01715 [WP_003548136.1]
   MetaNetX MNXR79744

22. Phosphomannomutase, irreversible
   D-Mannose 1-phosphate => D-Mannose 6-phosphate  (cytoplasm)

23. salicylaldehyde:NAD+ oxidoreductase
   H2O + NAD+ + Salicylaldehyde <=> 2 H+ + NADH + Salicylic acid, o-Hydroxybenzoic acid  (cytoplasm)
   Genes: LA14_RS04410 or WP_011254270.1

24. Xylitol:NADP+ oxidoreductase, EC 1.1.1.179
   NADP+ + xylitol <=> H+ + NADPH + aldehydo-D-xylose  (cytoplasm)
   Genes: SO785_RS08870 [WP_003549471.1] or WP_003546337.1

25. UTP:D-Tagatose 6-phosphate 1-phosphotransferase
   D-Tagatose 6-phosphate + UTP <=> H+ + D-Tagatose 1,6-biphosphate + UDP  (cytoplasm)
   Genes: LA14_RS09610 or LA14_RS09615 or SO785_RS08855 [WP_003549464.1]

Genes: SO785_RS01380, LA14_RS07330, LA14_RS03080, rbsK, WP_003546337.1, SO785_RS08870, LA14_RS09265, glpK, SO785_RS01475, LA14_RS03145, LA14_RS07865, SO785_RS01500, LA14_RS08775, pfkB, LA14_RS09615, LA14_RS09610, SO785_RS08855, LA14_RS08240, coaA, LA14_RS03840, manA, LA14_RS07125, SO785_RS01715, LA14_RS04410, WP_011254270.1, SO785_RS05045, LA14_RS03740, SO785_RS04910, LA14_RS03875